Path2Models BMID000000141830: Fatty acid elongation
Organism: Rickettsia japonica (strain ATCC VR-1363 / YH)
1 reaction and 1 gene.
The model assigns no subsystems; reactions are grouped by the KEGG pathway of their KEGG reaction, so a group may be only a fragment of its pathway. Arrows are two-way because the pipeline did not curate directions.

1. butanoyl-CoA:acetyl-CoA C-butanoyltransferase, EC 2.3.1.155, 2.3.1.16, 2.3.1.9
   CoA + 3-oxohexanoyl-CoA <=> acetyl-CoA(4-) + butanoyl-CoA  (intracellular)
   Genes: RJP_RS05825